AGORA 1.03 Lactobacillus antri DSM 16041: Purine catabolism
Organism: Lactobacillus antri DSM 16041
11 reactions and 13 genes.

reaction | equation | compartment | EC | gene rule | PMID
5aizc decarboxylase | 5-amino-1-(5-phospho-D-ribosyl)imidazole-4-carboxylate + H+ => 5-amino-1-(5-phospho-D-ribosyl)imidazole + CO2 | cytosol | - | (525309.3.peg.712 and 525309.3.peg.713) or 525309.3.peg.914 | -
adenosine hydrolase | Adenosine + H2O => Adenine + D-ribose | cytosol | 3.2.2.1, 3.2.2.7, 3.2.2.8 | 525309.3.peg.1146 or 525309.3.peg.1408 or 525309.3.peg.1930 or 525309.3.peg.566 or 525309.3.peg.644 | -
Purine-Nucleoside Phosphorylase (Deoxyadenosine) | 2-deoxyadenosine + phosphate <=> 2-Deoxy-D-ribose 1-phosphate + Adenine | cytosol | 2.4.2.1 | 525309.3.peg.1068 or 525309.3.peg.1133 | -
Purine-Nucleoside Phosphorylase (Deoxyguanosine) | Deoxyguanosine + phosphate <=> 2-Deoxy-D-ribose 1-phosphate + Guanine | cytosol | 2.4.2.1, 2.4.2.4 | 525309.3.peg.1068 or 525309.3.peg.1133 | -
Purine-Nucleoside Phosphorylase (Deoxyinosine) | Deoxyinosine + phosphate <=> 2-Deoxy-D-ribose 1-phosphate + Hypoxanthine | cytosol | 2.4.2.1, 2.4.2.4 | 525309.3.peg.1068 or 525309.3.peg.1133 | -
Purine-Nucleoside Phosphorylase (Inosine) | Inosine + phosphate <=> Hypoxanthine + alpha-D-Ribose 1-phosphate | cytosol | 2.4.2.1, 2.4.2.15 | 525309.3.peg.1068 or 525309.3.peg.1133 | -
Purine-Nucleoside Phosphorylase (Guanosine) | Guanosine + phosphate <=> Guanine + alpha-D-Ribose 1-phosphate | cytosol | 2.4.2.1, 2.4.2.15 | 525309.3.peg.1068 or 525309.3.peg.1133 | -
R06605 (unclear reaction, KEGG) | 5-Hydroxy-2-oxo-4-ureido-2,5-dihydro-1H-imidazole-5-carboxylate + H+ => (R)-Allantoin + CO2 | cytosol | - | - | -
2-oxo-4-hydroxy-4-carboxy-5-ureidoimidazoline decarboxylase | 5-Hydroxy-2-oxo-4-ureido-2,5-dihydro-1H-imidazole-5-carboxylate + H+ => Allantoin + CO2 | cytosol | - | - | -
RE3352C | 5-Hydroxyisourate + H2O <=> Allantoin + CO2 | cytosol | - | - | -
xanthine phosphoribosyltransferase | 5-Phospho-alpha-D-ribose 1-diphosphate + Xanthine => Diphosphate + Xanthosine 5-phosphate | cytosol | 2.4.2.22, 2.4.2.8 | 525309.3.peg.2017 or 525309.3.peg.628 or 525309.3.peg.913 | -

Genes: 525309.3.peg.712, 525309.3.peg.713, 525309.3.peg.914, 525309.3.peg.1146, 525309.3.peg.1408, 525309.3.peg.1930, 525309.3.peg.566, 525309.3.peg.644, 525309.3.peg.1068, 525309.3.peg.1133, 525309.3.peg.2017, 525309.3.peg.628, 525309.3.peg.913